Path2Models BMID000000141507: Pyrimidine metabolism
Organism: Sulfolobus islandicus (strain M.16.4 / Kamchatka #3)
44 reactions and 74 genes.
The model assigns no subsystems; reactions are grouped by the KEGG pathway of their KEGG reaction, so a group may be only a fragment of its pathway. Arrows are two-way because the pipeline did not curate directions.

reaction | equation | compartment | EC | gene rule | PMID
MNXR56029_i: ATP:UMP phosphotransferase | UDP + ADP ⇌ ATP + UMP(2-) | intracellular | 2.7.4.14, 2.7.4.22, 2.7.4.25, 2.7.4.4 | pyrH or cmk or MetaCyc_GI01_1259_MONOMER or MetaCyc_GI01_2139_MONOMER or MetaCyc_GI01_1484_MONOMER | -
MNXR56037_i: UMP:diphosphate phospho-alpha-D-ribosyltransferase | uracil + 5-phosphoribosyl diphosphate ⇌ diphosphate(3-) + UMP(2-) | intracellular | 2.4.2.9 | upp or MetaCyc_GI01_1976_MONOMER | -
MNXR55810_i: Orotidine-5'-phosphate:diphosphate phospho-alpha-D-ribosyl-transferase | orotate + 5-phosphoribosyl diphosphate ⇌ diphosphate(3-) + orotidine 5'-phosphate(3-) | intracellular | 2.4.2.10 | pyrE or MetaCyc_GI01_1557_MONOMER | -
MNXR3967_i: orotidine-5'-phosphate carboxy-lyase (UMP-forming) | H(+) + orotidine 5'-phosphate(3-) ⇌ CO(2) + UMP(2-) | intracellular | 4.1.1.23 | M164_RS07505 or MetaCyc_GI01_1556_MONOMER or MetaCyc_GI01_2008_MONOMER | -
MNXR3903_i: Uridine triphosphate pyrophosphohydrolase | H(+) + diphosphate(3-) + UMP(2-) ⇌ UTP (3-) + H2O | intracellular | 3.1.3.31, 3.1.4.1, 3.6.1.19, 3.6.1.23, 3.6.1.8, 3.6.1.9 | M164_RS08565 | -
MNXR59158_i: UTP:RNA uridylyltransferase | diphosphate(3-) + A 3'-phosphopolynucleotide ⇌ UTP (3-) + A 3'-phosphopolynucleotide | intracellular | 2.7.7.48, 2.7.7.52, 2.7.7.6 | M164_RS06405 or M164_RS06865 or M164_RS08500 or spt4 or M164_RS08640 or M164_RS09260 or M164_RS09345 or M164_RS09585 or M164_RS09590 or rpoA1 or rpoA2 or M164_RS10305 or M164_RS10325 or M164_RS07560 or M164_RS09265 or M164_RS09270 | -
MNXR59157_i: CTP:RNA cytidylyltransferase (DNA-directed) | A 3'-phosphopolynucleotide + CTP(3-) ⇌ diphosphate(3-) + A 3'-phosphopolynucleotide | intracellular | 2.7.7.48, 2.7.7.6 | M164_RS06405 or M164_RS06865 or M164_RS08500 or spt4 or M164_RS08640 or M164_RS09260 or M164_RS09345 or M164_RS09585 or M164_RS09590 or rpoA1 or rpoA2 or M164_RS10305 or M164_RS10325 or M164_RS07560 or M164_RS09265 or M164_RS09270 | -
MNXR14584_i: Deoxycytidine triphosphate:DNA deoxynucleotidyltransferase (DNA-directed) | diphosphate(3-) + DNA ⇌ dCTP(3-) + DNA | intracellular | 2.7.7.7 | M164_RS04010 or priL or M164_RS07805 or M164_RS10265 | -
MNXR55764_i: ATP:dCDP phosphotransferase | H(+) + ATP + dCDP ⇌ dCTP(3-) + ADP | intracellular | 2.7.4.6 | ndk or MetaCyc_GI01_1979_MONOMER | -
MNXR1475_i: dCTP aminohydrolase | H(+) + H2O + dCTP(3-) ⇌ NH4(+) + dUTP(3-) | intracellular | 3.5.4.13, 3.5.4.14 | dcd or M164_RS12020 or MetaCyc_GI01_2021_MONOMER or MetaCyc_GI01_2490_MONOMER | -
MNXR55763_i: ATP:dUDP phosphotransferase | H(+) + ATP + dUDP ⇌ dUTP(3-) + ADP | intracellular | 2.7.4.6 | ndk | -
MNXR1816_i: dUTP nucleotidohydrolase | H2O + dUTP(3-) ⇌ H(+) + diphosphate(3-) + dUMP | intracellular | 3.6.1.19, 3.6.1.23 | M164_RS08565 or MetaCyc_GI01_2021_MONOMER | -
MNXR16754_i: 5,10-methylenetetrahydrofolate,NADPH:dUMP C-methyltransferase | H(+) + (6R)-5,10-methylenetetrahydrofolate + dUMP + NADPH ⇌ dTMP + NADP(+) + (6S)-5,6,7,8-tetrahydrofolate | intracellular | 2.1.1.148 | thyX or MetaCyc_GI01_1886_MONOMER | -
MNXR55303_i: ATP:dTMP phosphotransferase | dTDP + ADP ⇌ dTMP + ATP | intracellular | 2.7.4.12, 2.7.4.9 | M164_RS01905 or tmk or tmk or MetaCyc_GI01_393_MONOMER or MetaCyc_GI01_394_MONOMER or MetaCyc_GI01_1387_MONOMER | -
MNXR5117_i: NADPH:oxidized-thioredoxin oxidoreductase | H(+) + thioredoxin disulfide + NADPH ⇌ thioredoxin + NADP(+) | intracellular | 1.6.4.5, 1.8.1.9 | M164_RS00190 or trxB or M164_RS12695 or MetaCyc_GI01_230_MONOMER | -
MNXR8993_i: 3-hydroxypropionate:NADP+ oxidoreductase | H(+) + 3-oxopropanoate + NADPH ⇌ NADP(+) + 3-hydroxypropanoate | intracellular | 1.1.1.-, 1.1.1.298 | M164_RS07375 or MetaCyc_GI01_310_MONOMER | -
MNXR55892_i: 2'-Deoxyuridine 5'-diphosphate:oxidized-thioredoxin 2'-oxidoreductase | thioredoxin + UDP ⇌ thioredoxin disulfide + H2O + dUDP | intracellular | 1.17.4.1 | M164_RS01520 or M164_RS06295 | -
MNXR56041_i: ATP:dUMP phosphotransferase | dUDP + ADP ⇌ dUMP + ATP | intracellular | 2.7.4.14, 2.7.4.22, 2.7.4.25, 2.7.4.4, 2.7.4.9, 2.7.4.- | M164_RS01905 or tmk or tmk | -
MNXR55890_i: 2'-Deoxycytidine diphosphate:oxidized-thioredoxin 2'-oxidoreductase | thioredoxin + CDP ⇌ thioredoxin disulfide + H2O + dCDP | intracellular | 1.17.4.1 | M164_RS01520 or M164_RS06295 or MetaCyc_GI01_309_MONOMER or MetaCyc_GI01_1305_MONOMER | -
MNXR55188_i: ATP:dCMP phosphotransferase | dCDP + ADP ⇌ dCMP(2-) + ATP | intracellular | 2.7.4.14, 2.7.4.25, 2.7.4.- | cmk or MetaCyc_GI01_1484_MONOMER | -
MNXR55753_i: dCDP nucleotidohydrolase | H2O + dCDP ⇌ H(+) + dCMP(2-) + phosphate | intracellular | 3.6.1.12, 3.6.1.15, 3.6.1.19, 3.6.1.6, 3.6.1.9 | cmk | -
MNXR14585_i: deoxythymidine triphosphate:DNA deoxynucleotidyltransferase (DNA-directed) | diphosphate(3-) + DNA ⇌ dTTP(3-) + DNA | intracellular | 2.7.7.7 | M164_RS04010 or priL or M164_RS07805 or M164_RS10265 | -
MNXR55761_i: ATP:dTDP phosphotransferase | H(+) + dTDP + ATP ⇌ dTTP(3-) + ADP | intracellular | 2.7.4.6 | ndk or MetaCyc_GI01_1979_MONOMER | -
MNXR1476_i: CTP aminohydrolase | H(+) + H2O + CTP(3-) ⇌ UTP (3-) + NH4(+) | intracellular | 3.5.4.13 | dcd or M164_RS12020 | -
MNXR1317_i: UTP:ammonia ligase (ADP-forming) | 2 H(+) + CTP(3-) + ADP + phosphate ⇌ UTP (3-) + NH4(+) + ATP | intracellular | 6.3.4.2 | M164_RS09715 | -
MNXR1306_i: Cytosine aminohydrolase | H(+) + H2O + cytosine ⇌ NH4(+) + uracil | intracellular | 3.5.4.1 | M164_RS12675 | -
MNXR9867_i: 5-Methylcytosine aminohydrolase | H(+) + H2O + 5-methylcytosine ⇌ NH4(+) + thymine | intracellular | 3.5.4.1 | M164_RS12675 | -
MNXR1374_i: Cytidine aminohydrolase | H(+) + H2O + cytidine ⇌ NH4(+) + uridine | intracellular | 3.5.4.5 | - | -
MNXR56043_i: GTP:uridine 5'-phosphotransferase | H(+) + uridine + GTP ⇌ H(+) + GDP(2-) + UMP(2-) | intracellular | 2.7.1.48 | - | -
MNXR55181_i: GTP:cytidine 5'-phosphotransferase | H(+) + cytidine + GTP ⇌ H(+) + GDP(2-) + CMP | intracellular | 2.7.1.-, 2.7.1.48 | - | -
MNXR4548_i: Uridine:phosphate alpha-D-ribosyltransferase | uridine + phosphate ⇌ uracil + alpha-D-ribose 1-phosphate(2-) | intracellular | 2.4.2.2, 2.4.2.3 | - | -
MNXR56054_i: uracil hydro-lyase (adding D-ribose 5-phosphate;pseudouridine-5'-phosphate-forming) | H2O + pseudouridine 5'-phosphate(2-) ⇌ uracil + D-ribose 5-phosphate | intracellular | 3.2.-.-, 4.2.1.70 | MetaCyc_GI01_1263_MONOMER | -
MNXR55759_i: ATP:UDP phosphotransferase | H(+) + UDP + ATP ⇌ UTP (3-) + ADP | intracellular | 2.7.4.6 | ndk or MetaCyc_GI01_1979_MONOMER | -
MNXR32700_i: UTP:L-glutamine amido-ligase (ADP-forming) | 2 H(+) + CTP(3-) + ADP + L-glutamate + phosphate ⇌ UTP (3-) + H2O + ATP + L-glutamine zwitterion | intracellular | 6.3.4.2 | M164_RS09715 or MetaCyc_GI01_2009_MONOMER | -
MNXR33037_i: hydrogen-carbonate:L-glutamine amido-ligase (ADP-forming, carbamate-phosphorylating) | H2O + 2 ATP + L-glutamine zwitterion + bicarbonate ⇌ 2 H(+) + carbamoyl phosphate(2-) + 2 ADP + L-glutamate + phosphate | intracellular | 6.3.5.5 | carB or carA or MetaCyc_GI01_274_MONOMER or MetaCyc_GI01_1533_MONOMER or MetaCyc_GI01_1534_MONOMER | -
MNXR856_i: carbamoyl-phosphate:L-aspartate carbamoyltransferase | H(+) + N-carbamoyl-L-aspartate(2-) + phosphate ⇌ carbamoyl phosphate(2-) + L-aspartate(1-) | intracellular | 2.1.3.2 | pyrB or pyrI or MetaCyc_GI01_1559_MONOMER or MetaCyc_GI01_1558_MONOMER | -
MNXR9364_i: (S)-dihydroorotate:fumarate oxidoreductase | orotate + succinate(2-) ⇌ (S)-dihydroorotate + fumarate(2-) | intracellular | 1.3.98.1 | pyrD or MetaCyc_GI01_1562_MONOMER | -
MNXR1576_i: (S)-dihydroorotate amidohydrolase | H2O + (S)-dihydroorotate ⇌ H(+) + N-carbamoyl-L-aspartate(2-) | intracellular | 3.5.2.3 | pyrC or MetaCyc_GI01_1561_MONOMER | -
MNXR59294_i: (S)-dihydroorotate:quinone oxidoreductase | orotate + a quinol ⇌ a quinone + (S)-dihydroorotate | intracellular | 1.3.5.2 | pyrD | -
MNXR5700_i: (S)-dihydroorotate:NAD+ oxidoreductase | H(+) + NADH(2-) + orotate ⇌ (S)-dihydroorotate + NAD(+) | intracellular | 1.3.1.14, 1.3.3.2, 1.3.99.11 | pyrD or MetaCyc_GI01_1562_MONOMER | -
MNXR55760_i: ATP:CDP phosphotransferase | H(+) + CDP + ATP ⇌ CTP(3-) + ADP | intracellular | 2.7.4.3, 2.7.4.6 | ndk or MetaCyc_GI01_1979_MONOMER | -
MNXR55182_i: ATP:CMP phosphotransferase | CDP + ADP ⇌ ATP + CMP | intracellular | 2.7.4.14, 2.7.4.25, 2.7.4.3 | cmk or MetaCyc_GI01_1484_MONOMER | -
MNXR55230_i: 5,6-Dihydrothymine amidohydrolase | H2O + 5,6-dihydrothymine ⇌ H(+) + 3-ureido-isobutyrate | intracellular | 3.5.2.2 | MetaCyc_GI01_601_MONOMER | -
MNXR1580_i: 5,6-Dihydrouracil amidohydrolase | H2O + 5,6-dihydrouracil ⇌ H(+) + N-carbamoyl-beta-alaninate | intracellular | 3.5.2.2 | MetaCyc_GI01_601_MONOMER | -